Path2Models BMID000000141474: Sulfur metabolism
Organism: Roseobacter denitrificans (strain ATCC 33942 / OCh 114)
17 reactions and 22 genes.
The model assigns no subsystems; reactions are grouped by the KEGG pathway of their KEGG reaction, so a group may be only a fragment of its pathway. Arrows are two-way because the pipeline did not curate directions.

1. O3-acetyl-L-serine:hydrogen-sulfide 2-amino-2-carboxyethyltransferase, EC 2.5.1.47, 2.5.1.49, 2.5.1.65, 4.2.99.8
   acetate + L-cysteine zwitterion <-> O-acetyl-L-serine zwitterion + hydrogen sulfide  (intracellular)
   Genes: RD1_2299 or RD1_2941 or RD1_3674 or MetaCyc_GJIZ_2171_MONOMER or MetaCyc_GJIZ_2769_MONOMER

2. acetyl-CoA:L-serine O-acetyltransferase, EC 2.3.1.30
   CoA + O-acetyl-L-serine zwitterion <-> acetyl-CoA(4-) + L-serine  (intracellular)
   Genes: RD1_1129 or RD1_3015 or MetaCyc_GJIZ_1059_MONOMER or MetaCyc_GJIZ_2837_MONOMER

3. O4-succinyl-L-homoserine:hydrogen sulfide S-(3-amino-3-carboxypropyl)transferase, EC 2.5.1.-, 2.5.1.48, 4.2.99.9
   O-succinyl-L-homoserinate(1-) + hydrogen sulfide <-> homocysteine zwitterion + succinate(2-)  (intracellular)
   Genes: RD1_1939 or MetaCyc_GJIZ_1830_MONOMER

4. hydrogen-sulfide:NADP+ oxidoreductase, EC 1.8.1.2, 1.8.2.2
   3 H2O + 3 NADP(+) + hydrogen sulfide <-> 3 H(+) + 3 NADPH + HSO(3)(-)  (intracellular)
   Genes: RD1_2966 or MetaCyc_GJIZ_2792_MONOMER

5. adenosine 3',5'-bisphosphate,sulfite:oxidized-thioredoxin oxidoreductase (3'-phosphoadenosine-5'-phosphosulfate -forming), EC 1.8.4.8
   H(+) + thioredoxin disulfide + adenosine 3',5'-bisphosphate + HSO(3)(-) <-> thioredoxin + 3'-phosphoadenosine-5'-phosphosulfate  (intracellular)
   Genes: RD1_2967 or MetaCyc_GJIZ_2793_MONOMER

6. 3'-Phospho-5'-adenylyl sulfate 3'-phosphohydrolase, EC 3.1.3.7
   H2O + 3'-phosphoadenosine-5'-phosphosulfate <-> adenosine 5'-phosphosulfate + phosphate  (intracellular)
   Genes: RD1_0376

7. ATP:sulfate adenylyltransferase, EC 2.7.7.4
   H(+) + ATP + sulfate <-> diphosphate(3-) + adenosine 5'-phosphosulfate  (intracellular)
   Genes: RD1_B0030 or MetaCyc_GJIZ_4143_MONOMER

8. ATP:adenylylsulfate 3'-phosphotransferase, EC 2.7.1.25
   H(+) + 3'-phosphoadenosine-5'-phosphosulfate + ADP <-> adenosine 5'-phosphosulfate + ATP  (intracellular)
   Genes: RD1_0376 or MetaCyc_GJIZ_4143_MONOMER

9. ADP:sulfate adenylyltransferase, EC 2.7.7.5
   H(+) + sulfate + ADP <-> adenosine 5'-phosphosulfate + phosphate  (intracellular)
   Genes: RD1_B0030

10. Adenylylsulfate sulfohydrolase, EC 3.6.2.1
   H2O + adenosine 5'-phosphosulfate <-> 2 H(+) + AMP + sulfate  (intracellular)
   Genes: RD1_B0030

11. Sulfite:ferricytochrome-c oxidoreductase, EC 1.8.2.1
   H2O + 2 ferricytochrome c + HSO(3)(-) <-> 2 H(+) + 2 ferrocytochrome c + sulfate  (intracellular)
   Genes: RD1_1516

12. Sulfite:oxygen oxidoreductase, EC 1.8.3.1
   H2O + dioxygen + HSO(3)(-) <-> H(+) + hydrogen peroxide + sulfate  (intracellular)
   Genes: RD1_1516

13. Hydrogen-sulfide:ferredoxin oxidoreductase, EC 1.8.7.1
   8 H(+) + 3 reduced ferredoxin + HSO(3)(-) <-> 3 oxidized ferredoxin + 3 H2O + hydrogen sulfide  (intracellular)
   Genes: RD1_2966

14. hydrogen-sulfide:acceptor oxidoreductase, EC 1.8.99.1
   3 H2O + hydrogen sulfide + an oxidized electron acceptor <-> 6 H(+) + AH2 + HSO(3)(-)  (intracellular)
   Genes: RD1_2966

15. Thiosulfate:dithioerythritol sulfurtransferase, EC 2.8.1.5
   H(+) + cis-1,2-dithiane-4,5-diol + HSO(3)(-) + hydrogen sulfide <-> trioxidosulfanidosulfate(1-) + dithioerythritol  (intracellular)
   Genes: MetaCyc_GJIZ_914_MONOMER

16. alkanesulfonate, reduced-FMN:oxygen oxidoreductase, EC 1.14.14.5
   2 H(+) + H2O + aldehyde + flavin mononucleotide + HSO(3)(-) <-> FMNH2 + dioxygen + an alkanesulfonate  (intracellular)
   Genes: MetaCyc_GJIZ_2182_MONOMER

17. Succinyl-CoA:L-homoserine O-succinyltransferase, EC 2.3.1.46
   CoA + O-succinyl-L-homoserinate(1-) <-> L-homoserine zwitterion + succinyl-CoA(5-)  (intracellular)
   Genes: RD1_2784